testModel (qurit/PyCNO): Transport
Organism: an organism or community that the file does not name
265 reactions.
The model file names no subsystems; reactions are grouped by the subsystem or pathway that their identifiers have in BiGG, VMH, KEGG or MetaCyc, so a group may be only a fragment of its pathway.

reaction | equation | compartment | EC | gene rule | PMID
mwbfe22ff6_a1fe_43c1_87e0_854aed7da0d8: Vas2Int | Hot [tumor2Vas] <-> Hot [tumor2Int] | several | - | - | -
mwa7407b38_da75_465f_a90b_f0f8e710bc18: Int2Bound | Hot [tumor2Int] <-> Hot [tumor2Bound] | several | - | - | -
mw0b7cb5dc_e768_4e43_a35e_68d46892b2d3: Bound2Intern | Hot [tumor2Bound] -> Hot [tumor2Intern] | several | - | - | -
mwb9944f22_4bcc_4169_bf3b_544c6aca7aef: Vas2Int_1 | AlbHot [tumor2Vas] -> AlbHot [tumor2Int] | several | - | - | -
mw4a6e9428_5068_4f94_a6e7_40638f008e76: Vas2Int_2 | AlbCold [tumor2Vas] -> AlbCold [tumor2Int] | several | - | - | -
mwd82da33e_c6f6_440a_b74b_5f81c756b373: Vas2Int_3 | Cold [tumor2Vas] -> Cold [tumor2Int] | several | - | - | -
mwcc971b60_7c7e_4614_8552_08011c5a7117: Int2Bound_3 | Cold [tumor2Int] <-> Cold [tumor2Bound] | several | - | - | -
mw2ce1ad97_2515_488b_95a6_19b187127ea3: Bound2Intern_3 | Cold [tumor2Bound] -> Cold [tumor2Intern] | several | - | - | -
mwf277804e_b429_4002_89fe_f6fb692fda51: inFlow | Hot [art] -> Hot [tumor2Vas] | several | - | - | -
mw02e0853c_3d4a_47ef_a798_ebcb9eb83569: outFlow | Hot [tumor2Vas] -> Hot [vein] | several | - | - | -
mwb26513d2_ff4a_4341_ac58_73dbefcf074c: outFlow_68 | Hot [vein] -> Hot [lungsVas] | several | - | - | -
mw977658af_934a_4766_91bd_bcb45d4f5702: Vas2Int_42 | Hot [lungsVas] <-> Hot [lungsInt] | several | - | - | -
mwe8175dea_83bf_496b_8864_bb80b84e4185: inFlow_68 | Hot [lungsVas] -> Hot [art] | several | - | - | -
mw93b1da6e_b121_4cff_80fb_7344a945d64f: inFlow_4 | Hot [art] -> Hot [tumor1Vas] | several | - | - | -
mwf1f81667_548e_4ee4_a0b3_3e5b0a8a497b: Vas2Int_4 | Hot [tumor1Vas] <-> Hot [tumor1Int] | several | - | - | -
mwb6285328_20a2_485a_825b_8701f11ce916: Int2Bound_4 | Hot [tumor1Int] <-> Hot [tumor1Bound] | several | - | - | -
mwd7ab2279_b1ae_4c6e_9009_a790532b622e: Bound2Intern_4 | Hot [tumor1Bound] -> Hot [tumor1Intern] | several | - | - | -
mwf2afa055_1df0_44aa_9fd1_36962903cf31: outFlow_4 | Hot [tumor1Vas] -> Hot [vein] | several | - | - | -
mw43da8e8f_8b8a_45f8_a8de_b84fc3996384: inFlow_12 | Hot [art] -> Hot [kidneyVas] | several | - | - | -
mwcefd8954_aa6e_44d7_b3e7_ad102b640b42: outFlow_12 | Hot [kidneyVas] -> Hot [vein] | several | - | - | -
mwd4428e3f_533c_4d5b_b760_b336cc97e12e: Vas2IntKidney_Hot | Hot [kidneyVas] -> Hot [kidneyInt] | several | - | - | -
mw927c3e32_a308_4019_ad8d_0249c95a20a5: Int2Bound_8 | Hot [kidneyInt] <-> Hot [kidneyBound] | several | - | - | -
mw11194c4d_9053_4ae2_8921_35e4879da4c8: Bound2Intern_8 | Hot [kidneyBound] -> Hot [kidneyIntern] | several | - | - | -
mw46483efc_f935_43aa_994e_0908fc9454a8: Int2IntraHot | Hot [kidneyInt] -> Hot [kidneyIntera] | several | - | - | -
mw26a4d716_f117_4d03_bffe_3bc3f4914786: Intra2VasHot | Hot [kidneyIntera] -> Hot [kidneyVas] | several | - | - | -
mw001fbe9a_8070_4364_a180_66db3c393be7: inFlow_16 | Hot [art] -> Hot [heartVas] | several | - | - | -
mwecf8ae71_571f_4e8b_8781_f2c39daf6eb5: Vas2Int_13 | Hot [heartVas] <-> Hot [heartInt] | several | - | - | -
mw184d0a21_2536_4fed_be40_4f5a8a04d45e: outFlow_16 | Hot [heartVas] -> Hot [vein] | several | - | - | -
mwb8e6c03a_7832_4f00_896c_7070b41f1546: inFlow_20 | Hot [art] -> Hot [SGVas] | several | - | - | -
mwd00039a6_2472_4d20_812f_cca7f1750e48: Vas2Int_14 | Hot [SGVas] <-> Hot [SGInt] | several | - | - | -
mw1a262ea2_3d8b_4c5c_b1cf_279e86bed2a6: Int2Bound_9 | Hot [SGInt] <-> Hot [SGBound] | several | - | - | -
mw91c46be1_e497_4aaa_931a_a2dd8871c38e: Bound2Intern_9 | Hot [SGBound] -> Hot [SGIntern] | several | - | - | -
mw709bc825_68a0_4549_b0b2_7c3eca9a2bb4: outFlow_20 | Hot [SGVas] -> Hot [vein] | several | - | - | -
mwce6fe91a_0e7e_46fa_a78a_8a551a9407bb: inFlow_24 | Hot [art] -> Hot [boneVas] | several | - | - | -
mwe1ca269b_e26a_4d1b_b5a4_872c04300bfe: Vas2Int_18 | Hot [boneVas] <-> Hot [boneInt] | several | - | - | -
mw064137e5_43b9_477a_976a_b55665266813: outFlow_24 | Hot [boneVas] -> Hot [vein] | several | - | - | -
mw81ae3475_2c8e_467a_993f_6fbd4cbd3ca8: inFlow_28 | Hot [art] -> Hot [tumorRestVas] | several | - | - | -
mw08c6fe6d_4239_4b28_b76c_8f59d7935e34: Vas2Int_20 | Hot [tumorRestVas] <-> Hot [tumorRestInt] | several | - | - | -
mwc773a1a1_3e30_4df2_a466_d960ea49fde6: Int2Bound_10 | Hot [tumorRestInt] <-> Hot [tumorRestBound] | several | - | - | -
mw3f630bd8_c86b_4a16_b633_89136acd6c01: Bound2Intern_10 | Hot [tumorRestBound] -> Hot [tumorRestIntern] | several | - | - | -
mwa0b77d45_72ff_4026_9924_a74147755095: outFlow_28 | Hot [tumorRestVas] -> Hot [vein] | several | - | - | -
mwa9278204_839f_439b_a47c_a0069c78afb8: inFlow_32 | Hot [art] -> Hot [spleenVas] | several | - | - | -
mwb7052e4a_3c2b_453b_8543_eaec4e64c259: Vas2Int_24 | Hot [spleenVas] <-> Hot [spleenInt] | several | - | - | -
mw5248dde2_5b4f_44c7_a88a_4eaf4a7e5abc: Int2Bound_16 | Hot [spleenInt] <-> Hot [spleenBound] | several | - | - | -
mw7af7bfd9_e763_41f4_b0d3_1f6179fab9b0: Bound2Intern_16 | Hot [spleenBound] -> Hot [spleenIntern] | several | - | - | -
mw578b10f1_31ef_4b8e_82e1_2d7771219b49: Reaction_1 | Hot [spleenVas] -> Hot [liverVas] | several | - | - | -
mwcb011aee_6f59_4173_83da_31c302062214: Vas2Int_26 | Hot [liverVas] <-> Hot [liverInt] | several | - | - | -
mwa693fe69_a8d8_47f5_ab6f_9050c2b3540a: Int2Bound_18 | Hot [liverInt] <-> Hot [liverBound] | several | - | - | -
mw101708a1_7dce_457b_80e4_5fab98c7ece4: Bound2Intern_18 | Hot [liverBound] -> Hot [liverIntern] | several | - | - | -
mw758c6db7_98e4_4e80_a3fd_ea9f4dc5222b: outFlow_36 | Hot [liverVas] -> Hot [vein] | several | - | - | -
mweabfe65d_69c0_4d18_994a_232927bd0973: inFlow_36 | Hot [art] -> Hot [liverVas] | several | - | - | -
mw3f14d615_a662_4852_9dad_928c4807db7f: inFlow_40 | Hot [art] -> Hot [prostateVas] | several | - | - | -
mw0912b85b_cc61_4aae_87cb_cc733c62d3c5: Vas2Int_28 | Hot [prostateVas] <-> Hot [prostateInt] | several | - | - | -
mw83d1d0b5_4f52_4856_8ff7_60f4f9b9a25d: Int2Bound_20 | Hot [prostateInt] <-> Hot [prostateBound] | several | - | - | -
mwc48bbb84_c633_479c_ab52_e008e736058a: Bound2Intern_20 | Hot [prostateBound] -> Hot [prostateIntern] | several | - | - | -
mw8407a76f_1bdf_46b0_9dd0_ac1e2a8c565e: outFlow_40 | Hot [prostateVas] -> Hot [vein] | several | - | - | -
mw83cb3178_dfda_4ca6_8c31_6685f289cc65: inFlow_44 | Hot [art] -> Hot [GIVas] | several | - | - | -
mw1e9df2cf_59d1_4346_a812_57d3886b3966: Vas2Int_30 | Hot [GIVas] <-> Hot [GIInt] | several | - | - | -
mwb98ee261_e962_4cb6_abe5_7e76a5ce6548: Int2Bound_22 | Hot [GIInt] <-> Hot [GIBound] | several | - | - | -
mw53d1033e_923b_4fd7_a7a3_fedc2e3619f2: Bound2Intern_22 | Hot [GIBound] -> Hot [GIIntern] | several | - | - | -
mwffa9bc0a_a7b3_4098_aa4b_43972c44fb9a: Reaction_2 | Hot [GIVas] -> Hot [liverVas] | several | - | - | -
mw3474299f_59f4_4fc9_bf94_93e8ef553df4: inFlow_48 | Hot [art] -> Hot [restVas] | several | - | - | -
mw40107135_e787_4efd_9ba5_6e7d54523c76: Vas2Int_32 | Hot [restVas] <-> Hot [restInt] | several | - | - | -
mw1e764905_7e1f_43e6_92f2_7415e46d696b: outFlow_48 | Hot [restVas] -> Hot [vein] | several | - | - | -
mw658d36b2_3bc4_4eb7_b6ad_cd19079b06f1: inFlow_52 | Hot [art] -> Hot [skinVas] | several | - | - | -
mw9bb13b33_20b3_47c3_905e_3d1cecb10526: Vas2Int_34 | Hot [skinVas] <-> Hot [skinInt] | several | - | - | -
mw0a3c7a41_a28c_430d_8d6e_8cebc9f0e429: outFlow_52 | Hot [skinVas] -> Hot [vein] | several | - | - | -
mw5f30cff1_eaf2_4891_bc48_c6ba52dd0afd: inFlow_56 | Hot [art] -> Hot [muscleVas] | several | - | - | -
mwed9c3332_4e76_4fae_bd12_c49db4992902: Vas2Int_36 | Hot [muscleVas] <-> Hot [muscleInt] | several | - | - | -
mwbe275af1_5329_41c8_8304_7e73cc5e9d69: outFlow_56 | Hot [muscleVas] -> Hot [vein] | several | - | - | -
mwfb01ac14_1f9a_4640_8be8_ef5cde43782a: inFlow_60 | Hot [art] -> Hot [brainVas] | several | - | - | -
mw4457326b_71ad_49b6_9509_0a81fe54715f: Vas2Int_38 | Hot [brainVas] <-> Hot [brainInt] | several | - | - | -
mw5cc00e7f_a236_4bf9_bdc4_d110f457d8a2: outFlow_60 | Hot [brainVas] -> Hot [vein] | several | - | - | -
mw2a5152c9_11b9_4263_b57a_d413c8e90a13: inFlow_64 | Hot [art] -> Hot [redMarrowVas] | several | - | - | -
mwfaba7f5d_160c_4cdc_8f8b_e30a9226411d: Vas2Int_40 | Hot [redMarrowVas] <-> Hot [redMarrowInt] | several | - | - | -
mw519df52a_aa6a_45ca_a999_6d523f6208b9: outFlow_64 | Hot [redMarrowVas] -> Hot [vein] | several | - | - | -
mwc4e13e7f_86da_4e70_a332_f51e0f94be50: inFlow_72 | Hot [art] -> Hot [adiposeVas] | several | - | - | -
mw27a7d116_9958_446b_aa53_c4944288bc16: Vas2Int_44 | Hot [adiposeVas] <-> Hot [adiposeInt] | several | - | - | -
mw0d22178d_0dfa_4fff_95a6_1afa5027c9ee: outFlow_72 | Hot [adiposeVas] -> Hot [vein] | several | - | - | -
mw9533e5e9_4e2f_4e51_b7e6_363e1a8a6877: inFlow_1 | AlbHot [art] -> AlbHot [tumor2Vas] | several | - | - | -
mw70742ae8_92e7_4a0a_99ff_530c24461453: outFlow_1 | AlbHot [tumor2Vas] -> AlbHot [vein] | several | - | - | -
mw64c867bb_621d_40ac_bc0b_11633550dfeb: outFlow_69 | AlbHot [vein] -> AlbHot [lungsVas] | several | - | - | -
mwacf9b820_b6b6_4898_8e1b_f2819895e32a: inFlow_69 | AlbHot [lungsVas] -> AlbHot [art] | several | - | - | -
mw8b78ad96_1b60_48d8_9c35_12842da16a29: inFlow_5 | AlbHot [art] -> AlbHot [tumor1Vas] | several | - | - | -
mw24782f47_6988_4f06_a55a_efb813994d63: Vas2Int_5 | AlbHot [tumor1Vas] <-> AlbHot [tumor1Int] | several | - | - | -
mw2fde4352_4d46_498f_a7d5_12d7913b1abd: outFlow_5 | AlbHot [tumor1Vas] -> AlbHot [vein] | several | - | - | -
mw888e8cb1_b993_4c67_a24a_f6df5e60903b: inFlow_13 | AlbHot [art] -> AlbHot [kidneyVas] | several | - | - | -
mwc696ff9b_6492_40cc_948a_3d5d14620cd9: outFlow_13 | AlbHot [kidneyVas] -> AlbHot [vein] | several | - | - | -
mw6bdde6cf_f8d5_45ab_b251_38a66f32735e: inFlow_17 | AlbHot [art] -> AlbHot [heartVas] | several | - | - | -
mw8d596814_0242_4be2_81ef_ce3455794e74: outFlow_17 | AlbHot [heartVas] -> AlbHot [vein] | several | - | - | -
mw739105d4_88e9_40fc_8c63_7b764292df05: inFlow_21 | AlbHot [art] -> AlbHot [SGVas] | several | - | - | -
mwe0d78704_2baa_4fa6_9796_cbb356781bb0: outFlow_21 | AlbHot [SGVas] -> AlbHot [vein] | several | - | - | -
mw9aee95c8_f41e_44bc_9bfc_6823d442f0ce: inFlow_25 | AlbHot [art] -> AlbHot [boneVas] | several | - | - | -
mw6c34ac6d_82cf_434d_b38a_66684a1581fe: outFlow_25 | AlbHot [boneVas] -> AlbHot [vein] | several | - | - | -
mwb7037e4d_cbef_4f49_9716_e53d65a194cd: inFlow_29 | AlbHot [art] -> AlbHot [tumorRestVas] | several | - | - | -
mw26d36431_e4c0_4cfa_af4a_588836d0e810: Vas2Int_21 | AlbHot [tumorRestVas] <-> AlbHot [tumorRestInt] | several | - | - | -
mw8699e6ef_e2a7_4d07_bb3c_e2e0a9b1a254: outFlow_29 | AlbHot [tumorRestVas] -> AlbHot [vein] | several | - | - | -
mwcddb2b7b_8e7d_493e_884d_a8e2ccf506c2: inFlow_33 | AlbHot [art] -> AlbHot [spleenVas] | several | - | - | -
mwf4d3ae35_ee63_4fde_929b_37a17b2d33d4: Reaction_3 | AlbHot [spleenVas] -> AlbHot [liverVas] | several | - | - | -
mw14710b37_ed9a_474a_9cb8_d80270aefb3b: outFlow_37 | AlbHot [liverVas] -> AlbHot [vein] | several | - | - | -
mw884f9c82_7b2d_40f5_a445_b6670bbacc96: inFlow_37 | AlbHot [art] -> AlbHot [liverVas] | several | - | - | -
mwe96fe58f_5f7b_4db1_b51c_d7e155fa7ead: inFlow_41 | AlbHot [art] -> AlbHot [prostateVas] | several | - | - | -
mw54b11a9f_a6d2_43f7_88d5_e9e2c062602e: outFlow_41 | AlbHot [prostateVas] -> AlbHot [vein] | several | - | - | -
mwa1d64b61_1991_48d4_9a90_da66314e604e: inFlow_45 | AlbHot [art] -> AlbHot [GIVas] | several | - | - | -
mw8badf8ff_e681_4b6d_9d34_db17cdd687fe: Reaction_6 | AlbHot [GIVas] -> AlbHot [liverVas] | several | - | - | -
mw6207b8c7_b137_4f07_9c11_1629a28b96eb: inFlow_49 | AlbHot [art] -> AlbHot [restVas] | several | - | - | -
mwd36f7d83_ab43_4487_b2c2_6ffb85f44839: outFlow_49 | AlbHot [restVas] -> AlbHot [vein] | several | - | - | -
mwc51ff104_3fe5_4d36_aa39_a9d8bdb602cc: inFlow_53 | AlbHot [art] -> AlbHot [skinVas] | several | - | - | -
mw5a1977a9_5857_401b_83e1_70330d1cb487: outFlow_53 | AlbHot [skinVas] -> AlbHot [vein] | several | - | - | -
mw2421aaa0_8bda_44fc_8bba_30c8a4135073: inFlow_57 | AlbHot [art] -> AlbHot [muscleVas] | several | - | - | -
mw6835e2de_69d8_4585_b201_1d90fe58636a: outFlow_57 | AlbHot [muscleVas] -> AlbHot [vein] | several | - | - | -
mwa3a4ac90_40a3_408f_95a6_d5f3120a13ad: inFlow_61 | AlbHot [art] -> AlbHot [brainVas] | several | - | - | -
mw94dd884c_2caa_4aae_88d0_f225474e3ead: outFlow_61 | AlbHot [brainVas] -> AlbHot [vein] | several | - | - | -
mw741018d2_b9d8_4b03_bab4_ea94d16e3398: inFlow_65 | AlbHot [art] -> AlbHot [redMarrowVas] | several | - | - | -
mw2e3d1ea3_8290_4913_bbb1_25441a908f7b: outFlow_65 | AlbHot [redMarrowVas] -> AlbHot [vein] | several | - | - | -
mwe08ce887_51b4_46c8_a7b7_6fcff956ec28: inFlow_73 | AlbHot [art] -> AlbHot [adiposeVas] | several | - | - | -
mw8dd3d806_e455_405a_8b40_94c91bf51058: outFlow_73 | AlbHot [adiposeVas] -> AlbHot [vein] | several | - | - | -
mw50d818bb_00f4_44ad_859e_d64b8c03e0ae: inFlow_2 | AlbCold [art] -> AlbCold [tumor2Vas] | several | - | - | -
mw24cffb9d_307d_4c44_82ca_a00453d0d07e: outFlow_2 | AlbCold [tumor2Vas] -> AlbCold [vein] | several | - | - | -
mwc2b26682_cd6a_431b_aff1_3e15bc1e2741: outFlow_70 | AlbCold [vein] -> AlbCold [lungsVas] | several | - | - | -
mwe252d329_959d_47f9_bedb_6916f1b88140: inFlow_70 | AlbCold [lungsVas] -> AlbCold [art] | several | - | - | -
mw97db4734_ce59_42b2_881f_4cb7fb7dd30c: inFlow_6 | AlbCold [art] -> AlbCold [tumor1Vas] | several | - | - | -
mwb564ffc7_3f18_4518_a1d5_a67b0a858d4a: Vas2Int_6 | AlbCold [tumor1Vas] -> AlbCold [tumor1Int] | several | - | - | -
mwf8582bfa_66ae_4bda_b0b4_a5745ac9d6fc: outFlow_6 | AlbCold [tumor1Vas] -> AlbCold [vein] | several | - | - | -
mw9d683a88_ad7c_43fc_965c_05c37b716326: inFlow_14 | AlbCold [art] -> AlbCold [kidneyVas] | several | - | - | -
mwddb0997d_7125_441f_9ab3_4745bef75718: outFlow_14 | AlbCold [kidneyVas] -> AlbCold [vein] | several | - | - | -
mw41946df7_c545_4a52_bb20_967268ff1270: inFlow_18 | AlbCold [art] -> AlbCold [heartVas] | several | - | - | -
mwf005d952_9103_4fc0_92fc_fb54d031ade5: outFlow_18 | AlbCold [heartVas] -> AlbCold [vein] | several | - | - | -
mw9d0c5562_d159_4d3e_acc8_7e506daac092: inFlow_22 | AlbCold [art] -> AlbCold [SGVas] | several | - | - | -
mwb973407f_2a7a_4268_8724_3aa597dea95d: outFlow_22 | AlbCold [SGVas] -> AlbCold [vein] | several | - | - | -
mwdad95275_fde5_4ccc_a7a6_627904dc694d: inFlow_26 | AlbCold [art] -> AlbCold [boneVas] | several | - | - | -
mwfe25c51b_2931_47cd_8aee_5e6091da7ab3: outFlow_26 | AlbCold [boneVas] -> AlbCold [vein] | several | - | - | -
mw502db231_df13_461e_8c44_35c2828e42be: inFlow_30 | AlbCold [art] <-> AlbCold [tumorRestVas] | several | - | - | -
mwf71a3f83_aab2_4b25_9aa6_766e07caccb3: Vas2Int_22 | AlbCold [tumorRestVas] <-> AlbCold [tumorRestInt] | several | - | - | -
mw6ca9f115_c2fc_4862_ba73_0493b371316b: outFlow_30 | AlbCold [tumorRestVas] -> AlbCold [vein] | several | - | - | -
mw5a8230b9_b1f6_472b_b36f_33ec28bdb7b2: inFlow_34 | AlbCold [art] -> AlbCold [spleenVas] | several | - | - | -
mw21b3f91e_14d5_4487_97c3_f2f13edf24df: Reaction_4 | AlbCold [spleenVas] -> AlbCold [liverVas] | several | - | - | -
mw8efc4976_d3f6_4e0e_942e_0e3ff10872a4: outFlow_38 | AlbCold [liverVas] -> AlbCold [vein] | several | - | - | -
mw9854e290_0917_4cfd_8735_7c2f140f6c1f: inFlow_38 | AlbCold [art] -> AlbCold [liverVas] | several | - | - | -
mw7bd16e38_2d2e_4368_bff4_65338f68c70d: inFlow_42 | AlbCold [art] -> AlbCold [prostateVas] | several | - | - | -
mw37657a8e_51c3_4987_8c38_7275ffaa91dc: outFlow_42 | AlbCold [prostateVas] -> AlbCold [vein] | several | - | - | -
mw0aea9996_3db5_4eb4_90f2_53f351c42eba: inFlow_46 | AlbCold [art] -> AlbCold [GIVas] | several | - | - | -
mw0fac05db_682a_4505_8d13_0dc0c7c37b81: Reaction_7 | AlbCold [GIVas] -> AlbCold [liverVas] | several | - | - | -
mw81aa8824_e319_41b2_8ba8_66c408794d37: inFlow_50 | AlbCold [art] -> AlbCold [restVas] | several | - | - | -
mwfe027a77_4017_409c_a720_fe3bec83b8f0: outFlow_50 | AlbCold [restVas] -> AlbCold [vein] | several | - | - | -
mw572ef861_b491_4215_a8a5_32341e058fb6: inFlow_54 | AlbCold [art] -> AlbCold [skinVas] | several | - | - | -
mwba8ad903_0c6f_49d3_a176_2e4c0967e451: outFlow_54 | AlbCold [skinVas] -> AlbCold [vein] | several | - | - | -
mwbbb889d8_1e3b_4d8c_b39b_2e1e599ed314: inFlow_58 | AlbCold [art] -> AlbCold [muscleVas] | several | - | - | -
mw12dff5f9_7ec6_4499_8ee3_a86246ad8ef1: outFlow_58 | AlbCold [muscleVas] -> AlbCold [vein] | several | - | - | -
mw21ede1c0_67db_4bc6_acb2_7cf69edfe6b0: inFlow_62 | AlbCold [art] -> AlbCold [brainVas] | several | - | - | -
mw3e8acf15_4d43_4f0b_9527_92c133e96474: outFlow_62 | AlbCold [brainVas] -> AlbCold [vein] | several | - | - | -
mw6f3f5f6e_0af4_4716_a7d8_e67c042f964b: inFlow_66 | AlbCold [art] -> AlbCold [redMarrowVas] | several | - | - | -
mw4fbe352e_b1d0_446f_9310_4cedd9702776: outFlow_66 | AlbCold [redMarrowVas] -> AlbCold [vein] | several | - | - | -
mw2691b293_3830_4205_97fb_6b2b0ea2093f: inFlow_74 | AlbCold [art] -> AlbCold [adiposeVas] | several | - | - | -
mw52be41f7_6b64_4f5c_b820_95838b0b9f47: outFlow_74 | AlbCold [adiposeVas] -> AlbCold [vein] | several | - | - | -
mw586c2adc_e2fe_4825_9ad8_a6fde8746d72: inFlow_3 | Cold [art] -> Cold [tumor2Vas] | several | - | - | -
mw9c32761a_fd94_4151_98c8_b3d3e28eb38f: outFlow_3 | Cold [tumor2Vas] -> Cold [vein] | several | - | - | -
mwd50312f3_fac6_4c7f_a281_33ba0491233e: outFlow_71 | Cold [vein] -> Cold [lungsVas] | several | - | - | -
mwc16420d2_037c_48bd_95d1_93e9c668572e: Vas2Int_43 | Cold [lungsVas] <-> Cold [lungsInt] | several | - | - | -
mwee22932c_5b8f_402f_a986_7686545e9858: inFlow_71 | Cold [lungsVas] -> Cold [art] | several | - | - | -
mw2ed84496_29ab_43a8_b73c_c164e802c72b: inFlow_7 | Cold [art] -> Cold [tumor1Vas] | several | - | - | -
mw17ff1c79_04a1_4f52_93f5_4a907d612ba4: Vas2Int_7 | Cold [tumor1Vas] <-> Cold [tumor1Int] | several | - | - | -
mw6bc7c92c_6e41_4ef5_b8dd_119d48cb9ac3: Int2Bound_7 | Cold [tumor1Int] <-> Cold [tumor1Bound] | several | - | - | -
mw6dad5073_c5c4_43a4_b8f3_d2d4ae1f77d2: Bound2Intern_7 | Cold [tumor1Bound] -> Cold [tumor1Intern] | several | - | - | -
mw2c07ba24_d9f0_4daf_bc27_cc8a25ae2541: outFlow_7 | Cold [tumor1Vas] -> Cold [vein] | several | - | - | -
mw8462ba6b_0395_41d9_9a1a_0ef10ef8f0a4: inFlow_15 | Cold [art] -> Cold [kidneyVas] | several | - | - | -
mw33f2a17a_6f85_4341_8588_fd2586aea549: outFlow_15 | Cold [kidneyVas] -> Cold [vein] | several | - | - | -
mw27781b50_2706_404b_8c0d_b8a65de8b806: Vas2IntKidney_Cold | Cold [kidneyVas] -> Cold [kidneyInt] | several | - | - | -
mw7dd14caa_4f07_42bb_92ca_026a088849f2: Int2Bound_11 | Cold [kidneyInt] <-> Cold [kidneyBound] | several | - | - | -
mw73dc4a3b_5475_4534_b1d6_1d105d5f268c: Bound2Intern_11 | Cold [kidneyBound] -> Cold [kidneyIntern] | several | - | - | -
mwd62b107a_9e13_404f_ab1d_d89f214ec3d4: Int2IntraCold | Cold [kidneyInt] -> Cold [kidneyIntera] | several | - | - | -
mw5713657f_5714_4056_9a7c_aafa3cfb3513: Intra2VasCold | Cold [kidneyIntera] -> Cold [kidneyVas] | several | - | - | -
mw05264658_c5c0_4631_a161_801df43012af: inFlow_19 | Cold [art] -> Cold [heartVas] | several | - | - | -
mw05155d50_4dff_4d1f_8693_7df12c9a8894: Vas2Int_16 | Cold [heartVas] <-> Cold [heartInt] | several | - | - | -
mw47feaa75_616f_4c86_9ebe_c3f889fa2d7c: outFlow_19 | Cold [heartVas] -> Cold [vein] | several | - | - | -
mw083b26ae_7ca5_439b_97b6_229ec283fa05: inFlow_23 | Cold [art] -> Cold [SGVas] | several | - | - | -
mw33351bdd_f596_4b8d_b3cb_66bc2bf89647: Vas2Int_17 | Cold [SGVas] <-> Cold [SGInt] | several | - | - | -
mw17c64c5f_3187_4ba6_8ee8_b3e6aab11b86: Int2Bound_12 | Cold [SGInt] <-> Cold [SGBound] | several | - | - | -
mw500d25f7_8e33_4247_9135_90c950381d7b: Bound2Intern_12 | Cold [SGBound] -> Cold [SGIntern] | several | - | - | -
mw9dea0fc0_e68a_4a4d_ba22_fe3b75b35bb5: outFlow_23 | Cold [SGVas] -> Cold [vein] | several | - | - | -
mwd7072faf_4904_4b45_9f15_988ed87a3b84: inFlow_27 | Cold [art] -> Cold [boneVas] | several | - | - | -
mwfa569218_394b_45c7_8b62_c18e496130a5: Vas2Int_19 | Cold [boneVas] <-> Cold [boneInt] | several | - | - | -
mw99cbc911_7407_4301_9fd5_6c6cbd813f0a: outFlow_27 | Cold [boneVas] -> Cold [vein] | several | - | - | -
mw6006b873_bad5_4c73_b20e_3cab350ab5bd: inFlow_31 | Cold [art] <-> Cold [tumorRestVas] | several | - | - | -
mwf7088e69_e37a_415b_922d_b5b97e281444: Vas2Int_23 | Cold [tumorRestVas] <-> Cold [tumorRestInt] | several | - | - | -
mw1907c1af_8147_48af_8723_7ecc0993cda2: Int2Bound_15 | Cold [tumorRestInt] <-> Cold [tumorRestBound] | several | - | - | -
mw24a0b840_5658_470c_9284_b2087fc57b89: Bound2Intern_15 | Cold [tumorRestBound] -> Cold [tumorRestIntern] | several | - | - | -
mw9899d4e3_1c26_4402_ae13_135625986f3d: outFlow_31 | Cold [tumorRestVas] -> Cold [vein] | several | - | - | -
mwededfcdc_e005_4ef7_a4a8_07551ae8d76e: inFlow_35 | Cold [art] -> Cold [spleenVas] | several | - | - | -
mw48bc8e02_e059_4d4a_bf21_78c91a00b253: Vas2Int_25 | Cold [spleenVas] <-> Cold [spleenInt] | several | - | - | -
mwe4e676e8_51a3_4147_8048_a6b37a4ee988: Int2Bound_17 | Cold [spleenInt] <-> Cold [spleenBound] | several | - | - | -
mwebe80869_c351_46f6_8c49_ada3185fdb08: Bound2Intern_17 | Cold [spleenBound] -> Cold [spleenIntern] | several | - | - | -
mw43ac0046_537a_4508_89ee_4cc9d7aa7a90: Reaction_5 | Cold [spleenVas] -> Cold [liverVas] | several | - | - | -
mw4d0bf23c_4165_4adb_aa2d_02323ec760d4: Vas2Int_27 | Cold [liverVas] <-> Cold [liverInt] | several | - | - | -
mwfc81120d_4a76_45f6_b08e_d04219198cd7: Int2Bound_19 | Cold [liverInt] <-> Cold [liverBound] | several | - | - | -
mwdce78e26_d606_481a_afcd_899aab74cc8c: Bound2Intern_19 | Cold [liverBound] -> Cold [liverIntern] | several | - | - | -
mwd6493ec8_63d3_43c4_828a_c0fbff6920a0: outFlow_39 | Cold [liverVas] -> Cold [vein] | several | - | - | -
mw2d525f83_6d08_47ef_a421_76827d8ae5e8: inFlow_39 | Cold [art] -> Cold [liverVas] | several | - | - | -
mwa3b41e95_7422_4752_9e41_0a9f588cdd58: inFlow_43 | Cold [art] -> Cold [prostateVas] | several | - | - | -
mw6b6edfb5_60eb_4d7c_9584_9612ffbec26b: Vas2Int_29 | Cold [prostateVas] <-> Cold [prostateInt] | several | - | - | -
mw56a94051_7857_4ccd_8a26_7651db75edb1: Int2Bound_21 | Cold [prostateInt] <-> Cold [prostateBound] | several | - | - | -
mw2a1e02e1_fab2_45de_a9c6_18ddf6763dff: Bound2Intern_21 | Cold [prostateBound] -> Cold [prostateIntern] | several | - | - | -
mwc5cbefa7_3101_413e_8897_a8d331bbaa90: outFlow_43 | Cold [prostateVas] -> Cold [vein] | several | - | - | -
mwaf8bd8f3_9562_41c4_bcb6_22b2e15c9546: inFlow_47 | Cold [art] -> Cold [GIVas] | several | - | - | -
mw6b757254_e38e_452b_8cae_5c4e3d4e5a87: Vas2Int_31 | Cold [GIVas] <-> Cold [GIInt] | several | - | - | -
mwc5d631d3_82b6_4777_9225_afd464a6b895: Int2Bound_23 | Cold [GIInt] <-> Cold [GIBound] | several | - | - | -
mw3a11b407_62fa_41d6_a815_1e5a676556c6: Bound2Intern_23 | Cold [GIBound] -> Cold [GIIntern] | several | - | - | -
mw3561a0f6_b84f_4712_a0f4_aa7049299b7b: Reaction_8 | Cold [GIVas] -> Cold [liverVas] | several | - | - | -
mw91f92a1f_7c3b_4fa2_ae46_82d6b9a5cfc9: inFlow_51 | Cold [art] -> Cold [restVas] | several | - | - | -
mw964e03ee_0e6d_41ee_8255_1f9119670da2: Vas2Int_33 | Cold [restVas] <-> Cold [restInt] | several | - | - | -
mwc99558d4_1749_4d32_81f0_193575a71677: outFlow_51 | Cold [restVas] -> Cold [vein] | several | - | - | -
mwadb2d557_1d25_48c3_957f_5f96be4bebc4: inFlow_55 | Cold [art] -> Cold [skinVas] | several | - | - | -
mw4d55198d_4328_4162_8cb0_68139244edd7: Vas2Int_35 | Cold [skinVas] <-> Cold [skinInt] | several | - | - | -
mwbe71bfb0_34de_4be3_a3e7_09aca07de6e7: outFlow_55 | Cold [skinVas] -> Cold [vein] | several | - | - | -
mw217ee053_09e5_4efd_809d_251cc76505ac: inFlow_59 | Cold [art] -> Cold [muscleVas] | several | - | - | -
mwbbda7719_e2d6_4f4f_9ca3_af453f43fa5f: Vas2Int_37 | Cold [muscleVas] <-> Cold [muscleInt] | several | - | - | -
mwae811f74_e70c_4a43_958c_1da324449afb: outFlow_59 | Cold [muscleVas] -> Cold [vein] | several | - | - | -
mw8125015b_14fc_4d0c_ac6f_dc3e74f02544: inFlow_63 | Cold [art] -> Cold [brainVas] | several | - | - | -
mwfcc100b8_9619_410f_bcf6_f0512c681e93: Vas2Int_39 | Cold [brainVas] <-> Cold [brainInt] | several | - | - | -
mw4080b693_edc7_4479_a85a_6f04d18e5e9c: outFlow_63 | Cold [brainVas] -> Cold [vein] | several | - | - | -
mw7ddc89a1_d174_4166_8f14_677cfdde3a92: inFlow_67 | Cold [art] -> Cold [redMarrowVas] | several | - | - | -
mwc4e52d2d_72ad_4965_93c2_7e376a5a98fa: Vas2Int_41 | Cold [redMarrowVas] <-> Cold [redMarrowInt] | several | - | - | -
mw0a81e469_e0b6_475e_9866_19a3508ef759: outFlow_67 | Cold [redMarrowVas] -> Cold [vein] | several | - | - | -
mw641d528d_29c4_440d_8043_5887cfae6af6: inFlow_75 | Cold [art] -> Cold [adiposeVas] | several | - | - | -
mw9ea5c9ec_8d4e_42c0_aff0_a09b8ab6d8d0: Vas2Int_45 | Cold [adiposeVas] <-> Cold [adiposeInt] | several | - | - | -
mw818c309f_106d_4b32_a5df_00f3506d6239: outFlow_75 | Cold [adiposeVas] -> Cold [vein] | several | - | - | -
mwb7927da8_a551_43b4_a4d9_844c5e689270: Reaction_9 | Albumin [art] -> Albumin [tumor2Vas] | several | - | - | -
mwf04133c3_cae1_4a43_9842_e264c71e6023: Reaction_12 | Albumin [tumor2Vas] -> Albumin [vein] | several | - | - | -
mw8acbd44f_be1d_4aaa_830c_6ddc0fb60659: Reaction_25 | Albumin [vein] -> Albumin [lungsVas] | several | - | - | -
mw98434483_36a1_4a62_8def_978871685b1a: Reaction_26 | Albumin [lungsVas] -> Albumin [art] | several | - | - | -
mw3087c365_5a8b_4568_b1fc_9b97fb80f6dc: Reaction_10 | Albumin [art] -> Albumin [tumor1Vas] | several | - | - | -
mwf9a2cf2c_474f_42a3_a7ba_adee5804352a: Reaction_11 | Albumin [tumor1Vas] -> Albumin [vein] | several | - | - | -
mw42d3d9df_dec1_45d3_bc8b_cc7c57f28348: Reaction_46 | Albumin [tumor1Vas] <-> Albumin [tumor1Int] | several | - | - | -
mw3ce8c785_57bb_4cae_a943_f6975939878e: Reaction_13 | Albumin [art] -> Albumin [kidneyVas] | several | - | - | -
mw97cd4af8_e192_47eb_b0eb_97accd2089eb: Reaction_14 | Albumin [kidneyVas] -> Albumin [vein] | several | - | - | -
mw7b998fda_e264_4c91_846e_f69512b6cf72: Reaction_15 | Albumin [art] -> Albumin [spleenVas] | several | - | - | -
mw097ba5c0_a00f_40f9_8f80_d40cf284527e: Reaction_16 | Albumin [spleenVas] -> Albumin [vein] | several | - | - | -
mwa2cf1210_ca30_4cc7_87e6_68653b121c3d: Reaction_17 | Albumin [art] -> Albumin [prostateVas] | several | - | - | -
mw41d8c686_9ff9_4699_9989_548252ee6eef: Reaction_18 | Albumin [prostateVas] -> Albumin [vein] | several | - | - | -
mwb4d25c8e_ef97_4383_a517_4ce179286888: Reaction_19 | Albumin [art] -> Albumin [GIVas] | several | - | - | -
mw1f842ec8_39d5_4ede_a1f7_1c71cce65502: Reaction_20 | Albumin [GIVas] -> Albumin [vein] | several | - | - | -
mw7d4219b9_4b6b_49f9_9e39_b261aea37e79: Reaction_21 | Albumin [art] -> Albumin [skinVas] | several | - | - | -
mwea6d10f9_4c04_4d65_b3c5_97a64e662123: Reaction_22 | Albumin [skinVas] -> Albumin [vein] | several | - | - | -
mw21e8add4_5d0b_4349_b20d_000ee6c7f007: Reaction_23 | Albumin [art] -> Albumin [brainVas] | several | - | - | -
mwd73a67f7_d469_4b92_8b64_57c8c40ea5fd: Reaction_24 | Albumin [brainVas] -> Albumin [vein] | several | - | - | -
mwe0ddf098_1266_480f_bc31_ca5ea838948b: Reaction_27 | Albumin [art] -> Albumin [heartVas] | several | - | - | -
mw7882a2bb_93a9_4590_a474_e2b92a1a710b: Reaction_28 | Albumin [heartVas] -> Albumin [vein] | several | - | - | -
mw473fdde8_edcb_4fff_9071_bb4eb6bfd8bc: Reaction_29 | Albumin [art] -> Albumin [boneVas] | several | - | - | -
mw65366c8e_7b9b_426a_9a1d_ed8c433cfa06: Reaction_30 | Albumin [boneVas] -> Albumin [vein] | several | - | - | -
mw90c3e708_9964_48ea_835a_8769423de0cc: Reaction_31 | Albumin [art] -> Albumin [adiposeVas] | several | - | - | -
mw07e1208e_9f65_4f0d_ab8c_d7eead8fc695: Reaction_32 | Albumin [adiposeVas] -> Albumin [vein] | several | - | - | -
mw306f63ec_596f_4b3a_a238_894cebf9c7b5: Reaction_33 | Albumin [art] -> Albumin [redMarrowVas] | several | - | - | -
mwb7c129f7_5d4f_4699_bc5e_c95103652023: Reaction_34 | Albumin [redMarrowVas] -> Albumin [vein] | several | - | - | -
mwd18b7d2b_7289_4dfe_8f3c_6118acc58ee2: Reaction_35 | Albumin [art] -> Albumin [muscleVas] | several | - | - | -
mw9597dcae_eebe_4ef5_bedc_12ca2b1b63f1: Reaction_36 | Albumin [muscleVas] -> Albumin [vein] | several | - | - | -
mw5b79f1e9_e2d2_48eb_af86_953587e14810: Reaction_37 | Albumin [art] -> Albumin [restVas] | several | - | - | -
mwe1b465a2_8aa6_4304_aa0a_fa71716aee00: Reaction_38 | Albumin [restVas] -> Albumin [vein] | several | - | - | -
mw8aa7e9a0_3162_44d6_917a_c2540bc85f19: Reaction_39 | Albumin [art] -> Albumin [liverVas] | several | - | - | -
mw4a8da686_b275_44ab_801d_274a3343993b: Reaction_40 | Albumin [liverVas] -> Albumin [vein] | several | - | - | -
mwf2f48d8a_357e_47d7_9454_a5831d479c82: Reaction_41 | Albumin [art] -> Albumin [SGVas] | several | - | - | -
mwda1d4109_ddad_4bac_9a16_a1aa80add2f5: Reaction_42 | Albumin [SGVas] -> Albumin [vein] | several | - | - | -
mwa9cebbdd_5a82_44e0_af78_62f12e65548a: Reaction_43 | Albumin [art] -> Albumin [tumorRestVas] | several | - | - | -
mw51733ecf_45ce_4f27_ae57_6167e9d48698: Reaction_44 | Albumin [tumorRestVas] -> Albumin [vein] | several | - | - | -
mw07b965d1_2b58_45e5_9efb_430c9d0f4a75: Reaction_47 | Albumin [tumorRestVas] <-> Albumin [tumorRestInt] | several | - | - | -
mwefbca0fe_5e54_4132_afcb_01160fc4ed50: Reaction_45 | Albumin [tumor2Vas] <-> Albumin [tumor2Int] | several | - | - | -